BiGGr 562_22307: Glycine and Serine Metabolism
Organism: Escherichia coli (genome 562.22307)
19 reactions and 21 genes.

reaction | equation | compartment | EC | gene rule | PMID
L-threonine dehydrogenase | NAD(1-) + L-threonine zwitterion -> L-2-amino-3-oxobutanoic acid + hydron + NADH(2-) | cytosol | 1.1.1.103 | KLFKNNHE_03660 or KLFKNNHE_03686 | -
glycine C-acetyltransferase | acetyl-CoA(4-) + glycine <-> L-2-amino-3-oxobutanoic acid + coenzyme A(4-) | cytosol | 2.3.1.29, 2.3.1.37 | KLFKNNHE_03659 | -
(S)-alpha-hydroxyglutarate dehydrogenase | NAD(1-) + (S)-2-hydroxyglutarate(2-) <-> 2-oxoglutarate(2-) + hydron + NADH(2-) | cytosol | 1.1.1.272, 1.1.1.399, 1.1.1. | KLFKNNHE_04458 | -
(R)-alpha-hydroxyglutarate dehydrogenase | NAD(1-) + (R)-2-hydroxyglutarate(2-) <-> 2-oxoglutarate(2-) + hydron + NADH(2-) | cytosol | - | KLFKNNHE_04458 | -
L-serine dehydrogenase | NADP(3-) + L-serine <-> L-3-oxoalanine zwitterion + hydron + NADPH(4-) | cytosol | 1.1.1.276 | KLFKNNHE_01180 | -
D-serine dehydrogenase | NADP(3-) + D-serine <-> L-3-oxoalanine zwitterion + hydron + NADPH(4-) | cytosol | - | KLFKNNHE_01180 | -
glycerate kinase | ATP(4-) + D-glycerate -> 2-phosphonato-D-glycerate(3-) + ADP(3-) + hydron | cytosol | 2.7.1.165, 2.7.1.31 | KLFKNNHE_04151 | -
phospho-L-serine phosphatase (periplasmic) | H2O + O-phosphonato-L-serine(2-) -> phosphate + L-serine | periplasm | 3.1.3.3 | KLFKNNHE_03177 or KLFKNNHE_02350 | -
sarcosine oxidase | H2O + dioxygen + sarcosine -> formaldehyde + glycine + hydrogen peroxide | cytosol | 1.5.3.1 | KLFKNNHE_00605 | -
glycine hydroxymethyltransferase, reversible | L-serine + (6S)-5,6,7,8-tetrahydrofolate(2-) <-> glycine + H2O + (6R)-5,10-methylenetetrahydrofolate(2-) | cytosol | 2.1.2.1 | KLFKNNHE_04823 | -
4-hydroxy-L-threonine aldolase | 4-hydroxy-L-threonine <-> (Z)-1,2-ethenediol + glycine | cytosol | - | KLFKNNHE_01861 | -
N-methyltryptophan oxidase | 3-(1H-indol-3-yl)-2-(methylamino)propanoic acid + H2O + dioxygen -> formaldehyde + hydrogen peroxide + L-tryptophan zwitterion | cytosol | 1.5.3.2 | KLFKNNHE_00605 | -
phosphoglycerate dehydrogenase | 3-phosphonato-D-glycerate(3-) + NAD(1-) -> 3-phosphonatooxypyruvate(3-) + hydron + NADH(2-) | cytosol | 1.1.1.95 | KLFKNNHE_04458 | -
phosphoserine transaminase | 3-phosphonatooxypyruvate(3-) + L-glutamate(1-) -> 2-oxoglutarate(2-) + O-phosphonato-L-serine(2-) | cytosol | 2.6.1.52 | KLFKNNHE_00463 | -
phosphoserine phosphatase (L-serine) | H2O + O-phosphonato-L-serine(2-) -> phosphate + L-serine | cytosol | 3.1.3.3 | KLFKNNHE_02745 | -
L-serine deaminase | L-serine -> ammonium + pyruvate | cytosol | 4.3.1.15, 4.3.1.17, 4.3.1.19 | KLFKNNHE_04161 or KLFKNNHE_01486 or KLFKNNHE_04599 or KLFKNNHE_03546 or KLFKNNHE_04156 | -
D-serine deaminase | D-serine -> ammonium + pyruvate | cytosol | 4.3.1.18 | KLFKNNHE_05004 | -
S-2-hydroxyglutarate oxidase | dioxygen + (S)-2-hydroxyglutarate(2-) -> 2-oxoglutarate(2-) + hydrogen peroxide | cytosol | - | KLFKNNHE_04747 | -
4-Hydroxy-L-threonine kinase | 4-hydroxy-L-threonine + ATP(4-) -> ADP(3-) + hydron + 4-(phosphonatooxy)-L-threonine(2-) | cytosol | 2.7.1 | KLFKNNHE_02720 | -

Genes: KLFKNNHE_04161, KLFKNNHE_01486, KLFKNNHE_04599, KLFKNNHE_03546, KLFKNNHE_04156, KLFKNNHE_03660, KLFKNNHE_03686, KLFKNNHE_04823, KLFKNNHE_03659, KLFKNNHE_04151, KLFKNNHE_00463, KLFKNNHE_02745, KLFKNNHE_04458, KLFKNNHE_03177, KLFKNNHE_02350, KLFKNNHE_00605, KLFKNNHE_05004, KLFKNNHE_01180, KLFKNNHE_04747, KLFKNNHE_01861, KLFKNNHE_02720